No description (dengxiao01/model_contorl): staphyloferrin B biosynthesis
Organism: Staphylococcus aureus subsp. aureus NCTC 8325
4 reactions and 4 genes.
The model file names no subsystems; reactions are grouped by the subsystem or pathway that their identifiers have in BiGG, VMH, KEGG or MetaCyc, so a group may be only a fragment of its pathway.

1. mnxr163770, EC 6.3.2.56
   diphosphate + H(+) + AMP + staphyloferrin B <-> 2-oxoglutarate + ATP + 2-[(L-alanin-3-ylcarbamoyl)methyl]-3-(2-aminoethylcarbamoyl)-2-hydroxypropanoate  (generic compartment 1)
   Genes: sbnC;SAOUHSC_00077

2. mnxr163769, EC 6.3.2.55
   diphosphate + AMP + 2-[(L-alanin-3-ylcarbamoyl)methyl]-3-(2-aminoethylcarbamoyl)-2-hydroxypropanoate <-> ATP + (S)-2,3-diaminopropanoate + 2-[(2-aminoethylcarbamoyl)methyl]-2-hydroxybutanedioate  (generic compartment 1)
   Genes: sbnF;SAOUHSC_00080

3. mnxr163767, EC 6.3.2.54
   citrate + ATP + (S)-2,3-diaminopropanoate <-> diphosphate + AMP + 2-[(L-alanin-3-ylcarbamoyl)methyl]-2-hydroxybutanedioate  (generic compartment 1)
   Genes: sbnE;SAOUHSC_00079

4. mnxr163768, EC 4.1.1.117
   CO2 + 2-[(2-aminoethylcarbamoyl)methyl]-2-hydroxybutanedioate <-> H(+) + 2-[(L-alanin-3-ylcarbamoyl)methyl]-2-hydroxybutanedioate  (generic compartment 1)
   Genes: sbnH;SAOUHSC_00082